Phycisphaera-mikurensis (paromita98/RECONSTRUCTION-OF-GENOME-SCALE-METABOLIC-MODEL): UMP biosynthesis I
Organism: Phycisphaera mikurensis
8 reactions and 2 genes.

reaction | equation | compartment | EC | gene rule | PMID
hydrogen-carbonate:L-glutamine amido-ligase (ADP-forming, carbamate-phosphorylating) | H2O + 2 ATP + L-Glutamine + H2CO3 -> 2 H+ + 2 ADP + Phosphate + L-Glutamate + Carbamoylphosphate | cytosol | 6.3.5.5, 2.7.2.9 | NC_017080_1_1314666_1311217 and NC_017080_1_533826_532693 | -
Carbamoyl-phosphate:L-aspartate carbamoyltransferase | Carbamoylphosphate + L-Aspartate <-> H+ + Phosphate + N-Carbamoyl-L-aspartate | cytosol | 2.1.3.2 | - | -
(S)-Dihydroorotate amidohydrolase | H2O + S-Dihydroorotate <-> H+ + N-Carbamoyl-L-aspartate | cytosol | 3.5.2.3 | - | -
rxn07456 | NH3 + 2 ATP + H2CO3 -> 2 H+ + 2 ADP + Phosphate + Carbamoylphosphate | cytosol | 6.3.5.5, 2.7.2.9 | NC_017080_1_1314666_1311217 and NC_017080_1_533826_532693 | -
(S)-dihydroorotate:quinone oxidoreductase | S-Dihydroorotate + Ubiquinone-8 -> Orotate + Ubiquinol-8 | cytosol | 1.3.98.1, 1.3.3.1 | - | -
Orotidine-5'-phosphate:diphosphate phospho-alpha-D-ribosyl-transferase | PRPP + Orotate -> H+ + PPi + Orotidylic acid | cytosol | 2.4.2.10 | - | -
orotidine-5'-phosphate carboxy-lyase (UMP-forming) | H+ + Orotidylic acid -> CO2 + UMP | cytosol | 4.1.1.23 | - | -
5-fluorouridine monophosphate:diphosphate phospho-alpha-D-ribosyl-transferase | PRPP + 5-FU -> PPi + 5-Fluorouridine monophosphate | cytosol | 2.4.2.10 | - | -